One subsystem of m2GEM (ssbio/Alveolar-Macrophage), a genome-scale metabolic model of Homo sapiens: 10 reactions and 8 genes.

reaction | equation | compartment | EC | gene rule | PMID
acetyl-CoA:acetoacetyl-CoA C-acetyltransferase (thioester-hydrolysing, carboxymethyl-forming) | acetoacetyl-CoA + acetyl-CoA + H2O → CoA + H+ + HMG-CoA | mitochondria | 2.3.3.10 | HMGCS2 | 11479731, 11087424, 11108725, 1358203, 7893153
(2E,6E)-farnesyl-diphosphate:isopentenyl-diphosphate farnesyltranstransferase (adding 7 isopentenyl units) | farnesyl-PP + 7 isopentenyl-pPP → all-trans-decaprenyl-diphosphate + 7 PPi | cytosol | 2.5.1.91 | PDSS1 or PDSS2 | -
solanesyl-diphosphate:4-hydroxybenzoate nonaprenyltransferase | 4-hydroxybenzoate + all-trans-decaprenyl-diphosphate → 3-decaprenyl-4-hydroxybenzoate + PPi | mitochondria | 2.5.1.39 | COQ2 | -
MAR06904 | 3-decaprenyl-4-hydroxybenzoate + H+ + NADPH + O2 → 3,4-dihydroxy-5-all-trans-decaprenylbenzoate + H2O + NADP+ | mitochondria | 1.14.13.- | COQ6 | -
MAR06905 | 3,4-dihydroxy-5-all-trans-decaprenylbenzoate + SAM → 3-methoxy-4-hydroxy-5-all-trans-decaprenylbenzoate + H+ + SAH | mitochondria | 2.1.1.114 | COQ3 | -
MAR06906 | 3-methoxy-4-hydroxy-5-all-trans-decaprenylbenzoate + H+ → 2-methoxy-6-(all-trans-decaprenyl)phenol + CO2 | mitochondria | 4.1.1.- | - | -
MAR06907 | 2-methoxy-6-(all-trans-decaprenyl)phenol + H+ + NADPH + O2 → 2-methoxy-6-all trans-decaprenyl-2-methoxy-1,4-benzoquinol + H2O + NADP+ | mitochondria | 1.14.13.- | COQ6 | -
MAR06908 | 2-methoxy-6-all trans-decaprenyl-2-methoxy-1,4-benzoquinol + SAM → 6-methoxy-3-methyl-2-all-trans-decaprenyl-1,4-benzoquinol + H+ + SAH | mitochondria | 2.1.1.201 | COQ5 | -
MAR06909 | 6-methoxy-3-methyl-2-all-trans-decaprenyl-1,4-benzoquinol + H+ + NADPH + O2 → 3-demethylubiquinol-10 + H2O + NADP+ | mitochondria | 1.14.-.- | COQ7 | -
MAR06910 | 3-demethylubiquinol-10 + SAM → H+ + SAH + ubiquinol | mitochondria | 2.1.1.64 | COQ3 | -

Subsystem: Terpenoid backbone biosynthesis